Fatty acid oxidation in Escherichia coli 2862600
Subsystem of AGORA2 Escherichia coli 2862600, a genome-scale metabolic model of Escherichia coli 2862600, version 2.01. It holds 21 reactions and 19 genes.

reaction | equation | compartment | EC | gene rule | PMID
ACACT2r: acetyl-CoA C-acyltransferase (butanoyl-CoA) (r) | Acetyl-CoA + Butanoyl-CoA ⇌ 3-Oxohexanoyl-CoA + CoA | cytosol | 2.3.1.16 | (WP_001401395.1 or WP_000531952.1 or EC2862600_RS22470 or EC2862600_RS13745) or (EC2862600_RS22470 or WP_000656029.1 or EC2862600_RS13745 or EC2862600_RS16340) | -
ACACT3r: acetyl-CoA C-acyltransferase (hexanoyl-CoA) (r) | Acetyl-CoA + Hexanoyl-CoA (n-C6:0CoA) ⇌ 3-Oxooctanoyl-CoA + CoA | cytosol | 2.3.1.16 | WP_000531952.1 or WP_001401395.1 or EC2862600_RS13745 or EC2862600_RS22470 | -
ACACT4r: acetyl-CoA C-acyltransferase (octanoyl-CoA) (r) | Acetyl-CoA + Octanoyl-CoA (n-C8:0CoA) ⇌ 3-Oxodecanoyl-CoA + CoA | cytosol | 2.3.1.16 | WP_000531952.1 or WP_001401395.1 or EC2862600_RS22470 or EC2862600_RS13745 | -
ACACT5r: acetyl-CoA C-acyltransferase (decanoyl-CoA) (r) | Acetyl-CoA + Decanoyl-CoA (n-C10:0CoA) ⇌ 3-Oxododecanoyl-CoA + CoA | cytosol | 2.3.1.16 | EC2862600_RS22470 or EC2862600_RS13745 or WP_001401395.1 or WP_000531952.1 | -
ACACT6r: acetyl-CoA C-acyltransferase (dodecanoyl-CoA) (r) | Acetyl-CoA + Dodecanoyl-CoA (n-C12:0CoA) ⇌ 3-Oxotetradecanoyl-CoA + CoA | cytosol | 2.3.1.16 | EC2862600_RS22470 or EC2862600_RS13745 or WP_000531952.1 or WP_001401395.1 | -
ACACT7r: acetyl-CoA C-acyltransferase (tetradecanoyl-CoA) (r) | Acetyl-CoA + Tetradecanoyl-CoA (n-C14:0CoA) ⇌ 3-oxopalmitoyl-CoA(4-) + CoA | cytosol | 2.3.1.16 | EC2862600_RS22470 or EC2862600_RS13745 or WP_001401395.1 or WP_000531952.1 | -
ACAH: O-Acylcarnitine acylhydrolase | H2O + O-Acylcarnitine ⇌ R total + L-Carnitine + H+ | cytosol | - | EC2862600_RS05210 or WP_000815435.1 | -
CRNCBCT: crotonobetainyl-CoA: carnitine CoA transferase | L-Carnitine + crotonobetainyl-CoA ⇌ L-Carnitinyl-CoA + crotonobetaine | cytosol | 2.8.3.21 | EC2862600_RS01375 | -
BBTCOAOX: Butyrobetainyl-CoA conversion to crotonobetainyl-CoA | gamma-butyrobetainyl-CoA + NAD+ ⇌ crotonobetainyl-CoA + H+ + NADH | cytosol | - | - | -
CE4843HYDc: Acylcoa Hydrolase, Cis, Cis-11, 14-Eicosadienoyl Coenzyme A | cis,cis-11,14-eicosadienoyl-CoA + H2O → CoA + Cis,Cis-11,14-Eicosadienoic Acid + H+ | cytosol | - | EC2862600_RS12725 or EC2862600_RS03005 | -
DCOAH: (13Z,16Z)-Docosadi-13,16-enoyl-CoA hydrolase | (13Z,16Z)-Docosadi-13,16-enoyl-CoA + H2O ⇌ CoA + 13,16-Docosadienoic acid + 2 H+ | cytosol | - | EC2862600_RS12725 or EC2862600_RS03005 | -
FA80ACPHi: fatty-acyl-ACP hydrolase | H2O + Octanoyl-ACP (n-C8:0ACP) → acyl carrier protein + H+ + octanoate (n-C8:0) | cytosol | 3.1.2.21 | EC2862600_RS03005 or EC2862600_RS12725 | -
ACOATA: Acetyl Coenzyme A Acp Transacylase | acyl carrier protein + Acetyl-CoA ⇌ Acetyl-ACP + CoA | cytosol | 2.3.1.38 | EC2862600_RS07145 and EC2862600_RS07165 | -
FAACPH: fatty-acyl-ACP hydrolase | Decanoyl-ACP (n-C10:0ACP) + H2O ⇌ acyl carrier protein + caprate + H+ | cytosol | - | EC2862600_RS03005 or EC2862600_RS12725 | -
MCOATA: Malonyl Coenzyme A-Acp Transacylase | acyl carrier protein + Malonyl-CoA ⇌ CoA + Malonyl-[acyl-carrier protein] | cytosol | 2.3.1.85 | EC2862600_RS07150 | -
HACLCOAOR: (3S)-3-Hydroxyacyl-CoA:NAD+ oxidoreductase | (S)-3-Hydroxyacyl-CoA + NAD+ ⇌ 3-Oxoacyl-CoA + H+ + NADH | cytosol | - | EC2862600_RS13740 or EC2862600_RS22475 | -
HMR_0366: Palmitoyl Coenzyme A Hydrolase | clupanodonyl CoA + H2O → clupanodonic acid + CoA + H+ | cytosol | 3.1.2.2 | EC2862600_RS03005 or EC2862600_RS12725 | -
HMR_0382: Palmitoyl Coenzyme A Hydrolase | 11Z,14Z,17Z-Eicosatrienoyl Coenzyme A + H2O → 11,14,17-Eicosatrienoic acid + CoA + H+ | cytosol | 3.1.2.2 | EC2862600_RS12725 or EC2862600_RS03005 | -
HMR_0414: Palmitoyl Coenzyme A Hydrolase | adrenyl coenzyme A + H2O → adrenic acid + CoA + H+ | cytosol | 3.1.2.2 | EC2862600_RS12725 or EC2862600_RS03005 | -
PCOAAT: Palmitoyl-CoA:retinol O-acyltransferase | O2 + Palmitoyl-CoA (n-C16:0CoA) + All-trans-Retinol → Retinyl Palmitate + CoA + H2O | cytosol | - | EC2862600_RS13505 or WP_000086722.1 | -
r0641: (5-Glutamyl)-Peptide:Amino-Acid 5-Glutamyltransferase Arachidonic Acid Metabolism | H2O + leukotriene C4(2-) ⇌ L-glutamate + Leukotriene D4 | cytosol | 3.4.19.14 | WP_000513788.1 | -

Genes: WP_001401395.1, WP_000531952.1, EC2862600_RS22470, EC2862600_RS13745, WP_000656029.1, EC2862600_RS16340, EC2862600_RS05210, WP_000815435.1, EC2862600_RS07145, EC2862600_RS07165, EC2862600_RS12725, EC2862600_RS03005, EC2862600_RS01375, EC2862600_RS13740, EC2862600_RS22475, EC2862600_RS07150, EC2862600_RS13505, WP_000086722.1, WP_000513788.1